One subsystem of ModelinRefCondition_fad_c (bgoli/cbmpy-dev), a genome-scale metabolic model of an organism or community that the file does not name: 14 reactions.
The model file names no subsystems; reactions are grouped by the subsystem or pathway that their identifiers have in BiGG, VMH, KEGG or MetaCyc, so a group may be only a fragment of its pathway.

1. 3-isopropylmalate dehydrogenase reversible, EC 1.1.1.85
   NAD+ + 3-Carboxy-2-hydroxy-4-methylpentanoate → H+ + NADH + 3-Carboxy-4-methyl-2-oxopentanoate  (cytosol)

2. 2-Oxo-4-methyl-3-carboxypentanoate decarboxylation, EC 1.1.1.85
   H+ + 3-Carboxy-4-methyl-2-oxopentanoate → CO2 + 4-Methyl-2-oxopentanoate  (cytosol)

3. leucine transaminase (irreversible), EC 2.6.1.42, 2.6.1.6, 2.6.1.67
   L-Glutamate + 4-Methyl-2-oxopentanoate → 2-Oxoglutarate + L-Leucine  (cytosol)

4. valine transaminase, EC 2.6.1.42, 2.6.1.6
   2-Oxoglutarate + L-Valine ⇌ L-Glutamate + 3-Methyl-2-oxobutanoate  (cytosol)

5. 2-isopropylmalate synthase, EC 2.3.3.13
   H2O + Acetyl-CoA + 3-Methyl-2-oxobutanoate → H+ + CoA + 3-Carboxy-3-hydroxy-4-methylpentanoate  (cytosol)

6. 2-isopropylmalate hydratase, EC 4.2.1.33
   H2O + 2-Isopropylmaleate ⇌ 3-Carboxy-3-hydroxy-4-methylpentanoate  (cytosol)

7. leucine transaminase, EC 2.6.1.42, 2.6.1.6, 2.6.1.67
   2-Oxoglutarate + L-Leucine ⇌ L-Glutamate + 4-Methyl-2-oxopentanoate  (cytosol)

8. isoleucine transaminase, EC 2.6.1.42
   2-Oxoglutarate + L-Isoleucine ⇌ L-Glutamate + (S)-3-Methyl-2-oxopentanoate  (cytosol)

9. Dihydroxy-acid dehydratase (2,3-dihydroxy-3-methylpentanoate), EC 4.2.1.9
   (R)-2,3-Dihydroxy-3-methylpentanoate → H2O + (S)-3-Methyl-2-oxopentanoate  (cytosol)

10. acetolactate synthase, EC 2.2.1.6
   H+ + 2 Pyruvate → CO2 + (S)-2-Acetolactate  (cytosol)

11. L-threonine deaminase, EC 4.3.1.19
   L-Threonine → Ammonium + 2-Oxobutanoate  (cytosol)

12. 2-aceto-2-hydroxybutanoate synthase, EC 2.2.1.6
   H+ + Pyruvate + 2-Oxobutanoate → CO2 + (S)-2-Aceto-2-hydroxybutanoate  (cytosol)

13. 3-isopropylmalate dehydratase, EC 4.2.1.33
   3-Carboxy-2-hydroxy-4-methylpentanoate ⇌ H2O + 2-Isopropylmaleate  (cytosol)

14. dihydroxy-acid dehydratase (2,3-dihydroxy-3-methylbutanoate), EC 4.2.1.9
   (R)-2,3-Dihydroxy-3-methylbutanoate → H2O + 3-Methyl-2-oxobutanoate  (cytosol)

Subsystem: Valine, leucine, and isoleucine metabolism